One subsystem of blankName (kaist-sbml/BtaSBML2964), a genome-scale metabolic model of Homo sapiens: 49 reactions and 19 genes (part 1 of 2).

1. 1-acylglycerol acylhydrolase, EC 3.1.1.23
   1-acylglycerol-VLDL pool + H2O -> glycerol + fatty acid-VLDL pool  (cytosol)
   Genes: MGLL or ABHD12 or ABHD6

2. MAR00011
   0.5 fatty acid-chylomicron pool + 0.5 fatty acid-VLDL pool -> fatty acid-uptake pool  (extracellular)

3. MAR00012
   fatty acid-uptake pool -> 0.0001 (10Z)-heptadecenoic acid + 0.0001 (11Z,14Z)-eicosadienoic acid + 0.0001 (11Z,14Z,17Z)-eicosatrienoic acid + 0.0001 (13Z)-eicosenoic acid + 0.0001 (13Z)-octadecenoic acid + 0.0001 (13Z,16Z)-docosadienoic acid + 0.0001 (4Z,7Z,10Z,13Z,16Z)-DPA + 0.0001 (6Z,9Z)-octadecadienoic acid + 0.0001 (6Z,9Z,12Z,15Z,18Z)-TPA + 0.0001 (6Z,9Z,12Z,15Z,18Z,21Z)-THA + 0.0001 (7Z)-octadecenoic acid + 0.0001 (7Z)-tetradecenoic acid + 0.0001 (9E)-tetradecenoic acid + 0.0001 (9Z,12Z,15Z,18Z)-TTA + 0.0001 (9Z,12Z,15Z,18Z,21Z)-TPA + 0.0001 10,13,16,19-docosatetraenoic acid + 0.0001 10,13,16-docosatriynoic acid + 0.0001 12,15,18,21-tetracosatetraenoic acid + 0.0001 13,16,19-docosatrienoic acid + 0.0001 7-palmitoleic acid + 0.0001 8,11-eicosadienoic acid + 0.0001 9-eicosenoic acid + 0.0001 9-heptadecylenic acid + 0.0001 adrenic acid + 0.0082 arachidonate + 0.0001 behenic acid + 0.0001 cerotic acid + 0.0001 cis-cetoleic acid + 0.0001 cis-erucic acid + 0.0001 cis-gondoic acid + 0.0001 cis-vaccenic acid + 0.0041 DHA + 0.002 dihomo-gamma-linolenate + 0.0001 DPA + 0.0001 eicosanoate + 0.0001 elaidate + 0.001 EPA + 0.0001 gamma-linolenate + 0.0001 henicosanoic acid + 0.0001 lauric acid + 0.0001 lignocerate + 0.1535 linoleate + 0.0092 linolenate + 0.0001 margaric acid + 0.0001 mead acid + 0.0338 myristic acid + 0.0001 nervonic acid + 0.0001 nonadecylic acid + 0.3837 oleate + 0.0001 omega-3-arachidonic acid + 0.3015 palmitate + 0.0522 palmitolate + 0.0001 pentadecylic acid + 0.0001 physeteric acid + 0.046 stearate + 0.0001 stearidonic acid + 0.0001 tricosanoic acid + 0.0001 tridecylic acid + 0.0001 ximenic acid  (extracellular)

4. MAR00013, EC 3.1.1.34
   HDL -> 20 cholesterol + 160 cholesterol-ester pool + HDL remnant  (extracellular)
   Genes: LPL

5. MAR00014, EC 3.1.1.34
   LDL -> 680 cholesterol + 1515 cholesterol-ester pool + LDL remnant  (extracellular)
   Genes: LPL

6. MAR00477
   2 bile-PC pool + PC-LD pool + PE-LD pool -> phospholipids extracellular pool  (extracellular)

7. MAR00685
   fatty acid-LD-TG1 pool (liver tissue) -> 0.0001 (10Z)-heptadecenoic acid + 0.0001 (11Z,14Z)-eicosadienoic acid + 0.0001 (11Z,14Z,17Z)-eicosatrienoic acid + 0.0001 (13Z)-eicosenoic acid + 0.0001 (13Z)-octadecenoic acid + 0.0001 (13Z,16Z)-docosadienoic acid + 0.0001 (4Z,7Z,10Z,13Z,16Z)-DPA + 0.0001 (6Z,9Z)-octadecadienoic acid + 0.0001 (6Z,9Z,12Z,15Z,18Z)-TPA + 0.0001 (6Z,9Z,12Z,15Z,18Z,21Z)-THA + 0.0001 (7Z)-octadecenoic acid + 0.0001 (7Z)-tetradecenoic acid + 0.0001 (9E)-tetradecenoic acid + 0.0001 (9Z,12Z,15Z,18Z)-TTA + 0.0001 (9Z,12Z,15Z,18Z,21Z)-TPA + 0.0001 10,13,16,19-docosatetraenoic acid + 0.0001 10,13,16-docosatriynoic acid + 0.0001 12,15,18,21-tetracosatetraenoic acid + 0.0001 13,16,19-docosatrienoic acid + 0.0001 7-palmitoleic acid + 0.0001 8,11-eicosadienoic acid + 0.0001 9-eicosenoic acid + 0.0001 9-heptadecylenic acid + 0.0001 adrenic acid + 0.0024 arachidonate + 0.0001 behenic acid + 0.0001 cerotic acid + 0.0001 cis-cetoleic acid + 0.0001 cis-erucic acid + 0.0001 cis-gondoic acid + 0.0208 cis-vaccenic acid + 0.0005 DHA + 0.0013 dihomo-gamma-linolenate + 0.0017 DPA + 0.0001 eicosanoate + 0.0001 elaidate + 0.0013 EPA + 0.0048 gamma-linolenate + 0.0001 henicosanoic acid + 0.0001 lauric acid + 0.0001 lignocerate + 0.0741 linoleate + 0.0037 linolenate + 0.0001 margaric acid + 0.0001 mead acid + 0.0096 myristic acid + 0.0001 nervonic acid + 0.0001 nonadecylic acid + 0.122 oleate + 0.0001 omega-3-arachidonic acid + 0.64 palmitate + 0.0286 palmitolate + 0.0001 pentadecylic acid + 0.0001 physeteric acid + 0.082 stearate + 0.0028 stearidonic acid + 0.0001 tricosanoic acid + 0.0001 tridecylic acid + 0.0001 ximenic acid  (cytosol)
   Evidence: PMID 16137923

8. MAR00688
   fatty acid-LD-PC pool (liver tissue) <-> 0.0005 (10Z)-heptadecenoic acid + 0.0005 (11Z,14Z)-eicosadienoic acid + 0.0005 (11Z,14Z,17Z)-eicosatrienoic acid + 0.0005 (13Z)-eicosenoic acid + 0.0005 (13Z)-octadecenoic acid + 0.0005 (13Z,16Z)-docosadienoic acid + 0.0039 (4Z,7Z,10Z,13Z,16Z)-DPA + 0.0005 (6Z,9Z)-octadecadienoic acid + 0.0005 (6Z,9Z,12Z,15Z,18Z)-TPA + 0.0005 (6Z,9Z,12Z,15Z,18Z,21Z)-THA + 0.0005 (7Z)-octadecenoic acid + 0.0005 (7Z)-tetradecenoic acid + 0.0005 (9E)-tetradecenoic acid + 0.0005 (9Z,12Z,15Z,18Z)-TTA + 0.0005 (9Z,12Z,15Z,18Z,21Z)-TPA + 0.0005 10,13,16,19-docosatetraenoic acid + 0.0005 10,13,16-docosatriynoic acid + 0.0005 12,15,18,21-tetracosatetraenoic acid + 0.0005 13,16,19-docosatrienoic acid + 0.0005 7-palmitoleic acid + 0.0005 8,11-eicosadienoic acid + 0.0005 9-eicosenoic acid + 0.0005 9-heptadecylenic acid + 0.0011 adrenic acid + 0.0709 arachidonate + 0.0005 behenic acid + 0.0005 cerotic acid + 0.0005 cis-cetoleic acid + 0.0005 cis-erucic acid + 0.0005 cis-gondoic acid + 0.0271 cis-vaccenic acid + 0.0252 DHA + 0.0228 dihomo-gamma-linolenate + 0.0056 DPA + 0.0005 eicosanoate + 0.0005 elaidate + 0.0109 EPA + 0.0036 gamma-linolenate + 0.0005 henicosanoic acid + 0.0005 lauric acid + 0.0005 lignocerate + 0.2479 linoleate + 0.0047 linolenate + 0.0005 margaric acid + 0.0005 mead acid + 0.0054 myristic acid + 0.0005 nervonic acid + 0.0005 nonadecylic acid + 0.1143 oleate + 0.0178 omega-3-arachidonic acid + 0.2781 palmitate + 0.0105 palmitolate + 0.0005 pentadecylic acid + 0.0005 physeteric acid + 0.1271 stearate + 0.0026 stearidonic acid + 0.0005 tricosanoic acid + 0.0005 tridecylic acid + 0.0005 ximenic acid  (cytosol)
   Evidence: PMID 16137923

9. MAR00692
   fatty acid-LD-SM pool (liver tissue) <-> 0.002 (10Z)-heptadecenoic acid + 0.002 (11Z,14Z)-eicosadienoic acid + 0.002 (11Z,14Z,17Z)-eicosatrienoic acid + 0.002 (13Z)-eicosenoic acid + 0.002 (13Z)-octadecenoic acid + 0.002 (13Z,16Z)-docosadienoic acid + 0.002 (4Z,7Z,10Z,13Z,16Z)-DPA + 0.002 (6Z,9Z)-octadecadienoic acid + 0.002 (6Z,9Z,12Z,15Z,18Z)-TPA + 0.002 (6Z,9Z,12Z,15Z,18Z,21Z)-THA + 0.002 (7Z)-octadecenoic acid + 0.002 (7Z)-tetradecenoic acid + 0.002 (9E)-tetradecenoic acid + 0.002 (9Z,12Z,15Z,18Z)-TTA + 0.002 (9Z,12Z,15Z,18Z,21Z)-TPA + 0.002 10,13,16,19-docosatetraenoic acid + 0.002 10,13,16-docosatriynoic acid + 0.002 12,15,18,21-tetracosatetraenoic acid + 0.002 13,16,19-docosatrienoic acid + 0.002 7-palmitoleic acid + 0.002 8,11-eicosadienoic acid + 0.002 9-eicosenoic acid + 0.002 9-heptadecylenic acid + 0.002 adrenic acid + 0.0136 arachidonate + 0.002 behenic acid + 0.002 cerotic acid + 0.002 cis-cetoleic acid + 0.002 cis-erucic acid + 0.002 cis-gondoic acid + 0.0453 cis-vaccenic acid + 0.003 DHA + 0.002 dihomo-gamma-linolenate + 0.002 DPA + 0.002 eicosanoate + 0.002 elaidate + 0.0068 EPA + 0.002 gamma-linolenate + 0.002 henicosanoic acid + 0.002 lauric acid + 0.002 lignocerate + 0.025 linoleate + 0.0075 linolenate + 0.002 margaric acid + 0.002 mead acid + 0.011 myristic acid + 0.002 nervonic acid + 0.002 nonadecylic acid + 0.061 oleate + 0.002 omega-3-arachidonic acid + 0.557 palmitate + 0.0358 palmitolate + 0.002 pentadecylic acid + 0.002 physeteric acid + 0.138 stearate + 0.002 stearidonic acid + 0.002 tricosanoic acid + 0.002 tridecylic acid + 0.002 ximenic acid  (cytosol)
   Evidence: PMID 16137923

10. Fatty acid pool formation and breakdown
   fatty acid pool <-> 0.0004 (10Z)-heptadecenoic acid + 0.0004 (11Z,14Z)-eicosadienoic acid + 0.0004 (11Z,14Z,17Z)-eicosatrienoic acid + 0.0004 (13Z)-eicosenoic acid + 0.0004 (13Z)-octadecenoic acid + 0.0004 (13Z,16Z)-docosadienoic acid + 0.0038 (4Z,7Z,10Z,13Z,16Z)-DPA + 0.0004 (6Z,9Z)-octadecadienoic acid + 0.0004 (6Z,9Z,12Z,15Z,18Z)-TPA + 0.0004 (6Z,9Z,12Z,15Z,18Z,21Z)-THA + 0.0004 (7Z)-octadecenoic acid + 0.0004 (7Z)-tetradecenoic acid + 0.0004 (9E)-tetradecenoic acid + 0.0004 (9Z,12Z,15Z,18Z)-TTA + 0.0004 (9Z,12Z,15Z,18Z,21Z)-TPA + 0.0004 10,13,16,19-docosatetraenoic acid + 0.0004 10,13,16-docosatriynoic acid + 0.0004 12,15,18,21-tetracosatetraenoic acid + 0.0004 13,16,19-docosatrienoic acid + 0.0004 7-palmitoleic acid + 0.0004 8,11-eicosadienoic acid + 0.0004 9-eicosenoic acid + 0.0004 9-heptadecylenic acid + 0.0014 adrenic acid + 0.1083 arachidonate + 0.0004 behenic acid + 0.0004 cerotic acid + 0.0004 cis-cetoleic acid + 0.0004 cis-erucic acid + 0.0004 cis-gondoic acid + 0.025 cis-vaccenic acid + 0.0278 DHA + 0.0215 dihomo-gamma-linolenate + 0.0059 DPA + 0.0004 eicosanoate + 0.0004 elaidate + 0.0116 EPA + 0.0029 gamma-linolenate + 0.0004 henicosanoic acid + 0.0004 lauric acid + 0.0004 lignocerate + 0.1915 linoleate + 0.0084 linolenate + 0.0004 margaric acid + 0.0004 mead acid + 0.0133 myristic acid + 0.0004 nervonic acid + 0.0004 nonadecylic acid + 0.1545 oleate + 0.0115 omega-3-arachidonic acid + 0.222 palmitate + 0.0219 palmitolate + 0.0004 pentadecylic acid + 0.0004 physeteric acid + 0.1498 stearate + 0.0025 stearidonic acid + 0.0004 tricosanoic acid + 0.0004 tridecylic acid + 0.0004 ximenic acid  (cytosol)

11. MAR00686
   fatty acid-LD-TG2 pool (liver tissue) -> 0.0001 (10Z)-heptadecenoic acid + 0.0001 (11Z,14Z)-eicosadienoic acid + 0.0001 (11Z,14Z,17Z)-eicosatrienoic acid + 0.0001 (13Z)-eicosenoic acid + 0.0001 (13Z)-octadecenoic acid + 0.0001 (13Z,16Z)-docosadienoic acid + 0.0016 (4Z,7Z,10Z,13Z,16Z)-DPA + 0.0001 (6Z,9Z)-octadecadienoic acid + 0.0001 (6Z,9Z,12Z,15Z,18Z)-TPA + 0.0001 (6Z,9Z,12Z,15Z,18Z,21Z)-THA + 0.0001 (7Z)-octadecenoic acid + 0.0001 (7Z)-tetradecenoic acid + 0.0001 (9E)-tetradecenoic acid + 0.0001 (9Z,12Z,15Z,18Z)-TTA + 0.0001 (9Z,12Z,15Z,18Z,21Z)-TPA + 0.0001 10,13,16,19-docosatetraenoic acid + 0.0001 10,13,16-docosatriynoic acid + 0.0001 12,15,18,21-tetracosatetraenoic acid + 0.0001 13,16,19-docosatrienoic acid + 0.0001 7-palmitoleic acid + 0.0001 8,11-eicosadienoic acid + 0.0001 9-eicosenoic acid + 0.0001 9-heptadecylenic acid + 0.0032 adrenic acid + 0.0521 arachidonate + 0.0001 behenic acid + 0.0001 cerotic acid + 0.0001 cis-cetoleic acid + 0.0001 cis-erucic acid + 0.0001 cis-gondoic acid + 0.0217 cis-vaccenic acid + 0.0081 DHA + 0.0023 dihomo-gamma-linolenate + 0.0018 DPA + 0.0001 eicosanoate + 0.0001 elaidate + 0.0003 EPA + 0.003 gamma-linolenate + 0.0001 henicosanoic acid + 0.0001 lauric acid + 0.0001 lignocerate + 0.281 linoleate + 0.0119 linolenate + 0.0001 margaric acid + 0.0001 mead acid + 0.0024 myristic acid + 0.0001 nervonic acid + 0.0001 nonadecylic acid + 0.4226 oleate + 0.0001 omega-3-arachidonic acid + 0.12 palmitate + 0.0229 palmitolate + 0.0001 pentadecylic acid + 0.0001 physeteric acid + 0.0384 stearate + 0.0025 stearidonic acid + 0.0001 tricosanoic acid + 0.0001 tridecylic acid + 0.0001 ximenic acid  (cytosol)
   Evidence: PMID 16137923

12. MAR00687
   fatty acid-LD-TG3 pool (liver tissue) -> 0.0001 (10Z)-heptadecenoic acid + 0.0001 (11Z,14Z)-eicosadienoic acid + 0.0001 (11Z,14Z,17Z)-eicosatrienoic acid + 0.0001 (13Z)-eicosenoic acid + 0.0001 (13Z)-octadecenoic acid + 0.0001 (13Z,16Z)-docosadienoic acid + 0.0011 (4Z,7Z,10Z,13Z,16Z)-DPA + 0.0001 (6Z,9Z)-octadecadienoic acid + 0.0001 (6Z,9Z,12Z,15Z,18Z)-TPA + 0.0001 (6Z,9Z,12Z,15Z,18Z,21Z)-THA + 0.0001 (7Z)-octadecenoic acid + 0.0001 (7Z)-tetradecenoic acid + 0.0001 (9E)-tetradecenoic acid + 0.0001 (9Z,12Z,15Z,18Z)-TTA + 0.0001 (9Z,12Z,15Z,18Z,21Z)-TPA + 0.0001 10,13,16,19-docosatetraenoic acid + 0.0001 10,13,16-docosatriynoic acid + 0.0001 12,15,18,21-tetracosatetraenoic acid + 0.0001 13,16,19-docosatrienoic acid + 0.0001 7-palmitoleic acid + 0.0001 8,11-eicosadienoic acid + 0.0001 9-eicosenoic acid + 0.0001 9-heptadecylenic acid + 0.0022 adrenic acid + 0.0264 arachidonate + 0.0001 behenic acid + 0.0001 cerotic acid + 0.0001 cis-cetoleic acid + 0.0001 cis-erucic acid + 0.0001 cis-gondoic acid + 0.0194 cis-vaccenic acid + 0.0221 DHA + 0.0141 dihomo-gamma-linolenate + 0.0038 DPA + 0.0001 eicosanoate + 0.0001 elaidate + 0.0035 EPA + 0.0081 gamma-linolenate + 0.0001 henicosanoic acid + 0.0001 lauric acid + 0.0001 lignocerate + 0.278 linoleate + 0.0023 linolenate + 0.0001 margaric acid + 0.0001 mead acid + 0.003 myristic acid + 0.0001 nervonic acid + 0.0001 nonadecylic acid + 0.4519 oleate + 0.0001 omega-3-arachidonic acid + 0.0849 palmitate + 0.014 palmitolate + 0.0001 pentadecylic acid + 0.0001 physeteric acid + 0.0584 stearate + 0.0026 stearidonic acid + 0.0001 tricosanoic acid + 0.0001 tridecylic acid + 0.0001 ximenic acid  (cytosol)
   Evidence: PMID 16137923

13. MAR00689
   fatty acid-LD-PE pool (liver tissue) -> 0.0005 (10Z)-heptadecenoic acid + 0.0005 (11Z,14Z)-eicosadienoic acid + 0.0005 (11Z,14Z,17Z)-eicosatrienoic acid + 0.0005 (13Z)-eicosenoic acid + 0.0005 (13Z)-octadecenoic acid + 0.0005 (13Z,16Z)-docosadienoic acid + 0.0052 (4Z,7Z,10Z,13Z,16Z)-DPA + 0.0005 (6Z,9Z)-octadecadienoic acid + 0.0005 (6Z,9Z,12Z,15Z,18Z)-TPA + 0.0005 (6Z,9Z,12Z,15Z,18Z,21Z)-THA + 0.0005 (7Z)-octadecenoic acid + 0.0005 (7Z)-tetradecenoic acid + 0.0005 (9E)-tetradecenoic acid + 0.0005 (9Z,12Z,15Z,18Z)-TTA + 0.0005 (9Z,12Z,15Z,18Z,21Z)-TPA + 0.0005 10,13,16,19-docosatetraenoic acid + 0.0005 10,13,16-docosatriynoic acid + 0.0005 12,15,18,21-tetracosatetraenoic acid + 0.0005 13,16,19-docosatrienoic acid + 0.0005 7-palmitoleic acid + 0.0005 8,11-eicosadienoic acid + 0.0005 9-eicosenoic acid + 0.0005 9-heptadecylenic acid + 0.0007 adrenic acid + 0.2125 arachidonate + 0.0005 behenic acid + 0.0005 cerotic acid + 0.0005 cis-cetoleic acid + 0.0005 cis-erucic acid + 0.0005 cis-gondoic acid + 0.0285 cis-vaccenic acid + 0.0459 DHA + 0.0411 dihomo-gamma-linolenate + 0.0067 DPA + 0.0005 eicosanoate + 0.0005 elaidate + 0.0221 EPA + 0.0011 gamma-linolenate + 0.0005 henicosanoic acid + 0.0005 lauric acid + 0.0005 lignocerate + 0.1312 linoleate + 0.0166 linolenate + 0.0005 margaric acid + 0.0005 mead acid + 0.0319 myristic acid + 0.0005 nervonic acid + 0.0005 nonadecylic acid + 0.0619 oleate + 0.0163 omega-3-arachidonic acid + 0.1243 palmitate + 0.0327 palmitolate + 0.0005 pentadecylic acid + 0.0005 physeteric acid + 0.1983 stearate + 0.0025 stearidonic acid + 0.0005 tricosanoic acid + 0.0005 tridecylic acid + 0.0005 ximenic acid  (cytosol)
   Evidence: PMID 16137923

14. MAR00690
   fatty acid-LD-PS pool (liver tissue) -> 0.0005 (10Z)-heptadecenoic acid + 0.0005 (11Z,14Z)-eicosadienoic acid + 0.0005 (11Z,14Z,17Z)-eicosatrienoic acid + 0.0005 (13Z)-eicosenoic acid + 0.0005 (13Z)-octadecenoic acid + 0.0005 (13Z,16Z)-docosadienoic acid + 0.0055 (4Z,7Z,10Z,13Z,16Z)-DPA + 0.0005 (6Z,9Z)-octadecadienoic acid + 0.0005 (6Z,9Z,12Z,15Z,18Z)-TPA + 0.0005 (6Z,9Z,12Z,15Z,18Z,21Z)-THA + 0.0005 (7Z)-octadecenoic acid + 0.0005 (7Z)-tetradecenoic acid + 0.0005 (9E)-tetradecenoic acid + 0.0005 (9Z,12Z,15Z,18Z)-TTA + 0.0005 (9Z,12Z,15Z,18Z,21Z)-TPA + 0.0005 10,13,16,19-docosatetraenoic acid + 0.0005 10,13,16-docosatriynoic acid + 0.0005 12,15,18,21-tetracosatetraenoic acid + 0.0005 13,16,19-docosatrienoic acid + 0.0005 7-palmitoleic acid + 0.0005 8,11-eicosadienoic acid + 0.0005 9-eicosenoic acid + 0.0005 9-heptadecylenic acid + 0.0043 adrenic acid + 0.2005 arachidonate + 0.0005 behenic acid + 0.0005 cerotic acid + 0.0005 cis-cetoleic acid + 0.0005 cis-erucic acid + 0.0005 cis-gondoic acid + 0.0131 cis-vaccenic acid + 0.0931 DHA + 0.0089 dihomo-gamma-linolenate + 0.0329 DPA + 0.0005 eicosanoate + 0.0005 elaidate + 0.0286 EPA + 0.0011 gamma-linolenate + 0.0005 henicosanoic acid + 0.0005 lauric acid + 0.0005 lignocerate + 0.0177 linoleate + 0.0035 linolenate + 0.0005 margaric acid + 0.0005 mead acid + 0.0055 myristic acid + 0.0005 nervonic acid + 0.0005 nonadecylic acid + 0.0323 oleate + 0.0174 omega-3-arachidonic acid + 0.0337 palmitate + 0.0058 palmitolate + 0.0005 pentadecylic acid + 0.0005 physeteric acid + 0.4731 stearate + 0.0025 stearidonic acid + 0.0005 tricosanoic acid + 0.0005 tridecylic acid + 0.0005 ximenic acid  (cytosol)
   Evidence: PMID 16137923

15. MAR00691
   fatty acid-LD-PI pool (liver tissue) -> 0.0005 (10Z)-heptadecenoic acid + 0.0005 (11Z,14Z)-eicosadienoic acid + 0.0005 (11Z,14Z,17Z)-eicosatrienoic acid + 0.0005 (13Z)-eicosenoic acid + 0.0005 (13Z)-octadecenoic acid + 0.0005 (13Z,16Z)-docosadienoic acid + 0.0124 (4Z,7Z,10Z,13Z,16Z)-DPA + 0.0005 (6Z,9Z)-octadecadienoic acid + 0.0005 (6Z,9Z,12Z,15Z,18Z)-TPA + 0.0005 (6Z,9Z,12Z,15Z,18Z,21Z)-THA + 0.0005 (7Z)-octadecenoic acid + 0.0005 (7Z)-tetradecenoic acid + 0.0005 (9E)-tetradecenoic acid + 0.0005 (9Z,12Z,15Z,18Z)-TTA + 0.0005 (9Z,12Z,15Z,18Z,21Z)-TPA + 0.0005 10,13,16,19-docosatetraenoic acid + 0.0005 10,13,16-docosatriynoic acid + 0.0005 12,15,18,21-tetracosatetraenoic acid + 0.0005 13,16,19-docosatrienoic acid + 0.0005 7-palmitoleic acid + 0.0005 8,11-eicosadienoic acid + 0.0005 9-eicosenoic acid + 0.0005 9-heptadecylenic acid + 0.0031 adrenic acid + 0.2118 arachidonate + 0.0005 behenic acid + 0.0005 cerotic acid + 0.0005 cis-cetoleic acid + 0.0005 cis-erucic acid + 0.0005 cis-gondoic acid + 0.0266 cis-vaccenic acid + 0.0269 DHA + 0.0228 dihomo-gamma-linolenate + 0.0101 DPA + 0.0005 eicosanoate + 0.0005 elaidate + 0.0043 EPA + 0.0012 gamma-linolenate + 0.0005 henicosanoic acid + 0.0005 lauric acid + 0.0005 lignocerate + 0.0678 linoleate + 0.0019 linolenate + 0.0005 margaric acid + 0.0005 mead acid + 0.0056 myristic acid + 0.0005 nervonic acid + 0.0005 nonadecylic acid + 0.136 oleate + 0.0179 omega-3-arachidonic acid + 0.0678 palmitate + 0.0053 palmitolate + 0.0005 pentadecylic acid + 0.0005 physeteric acid + 0.3553 stearate + 0.0027 stearidonic acid + 0.0005 tricosanoic acid + 0.0005 tridecylic acid + 0.0005 ximenic acid  (cytosol)
   Evidence: PMID 16137923

16. MAR01185
   4(R)-hydroxy-dodec-(6Z)-enoate + CoA -> (2E)-dodecenoyl-CoA + H+ + O2  (mitochondria)

17. MAR01227
   4(S)-hydroxy-dodec-(6Z)-enoate + CoA -> (2E)-dodecenoyl-CoA + H+ + O2  (mitochondria)

18. MAR05233
   HDL remnant -> 2 apoA1 + 30 H+ + 90 PC-LD pool + 25 PE-LD pool + 30 PS-LD pool + 75 SM pool  (lysosome)

19. MAR05234
   2 apoA1 + 20 cholesterol + 160 cholesterol-ester pool + 30 H+ + 90 PC-LD pool + 25 PE-LD pool + 30 PS-LD pool + 75 SM pool -> HDL  (endoplasmic reticulum)

20. MAR05238
   LDL remnant -> 25 2-lysolecithin pool + apoB100 + 110 CDP-diacylglycerol-LD-PI pool + 220 H+ + 425 PC-LD pool + 30 PE-LD pool + 160 SM pool  (lysosome)

21. MAR05239
   25 2-lysolecithin pool + apoB100 + 110 CDP-diacylglycerol-LD-PI pool + 680 cholesterol + 1515 cholesterol-ester pool + 220 H+ + 425 PC-LD pool + 30 PE-LD pool + 160 SM pool -> LDL  (endoplasmic reticulum)

22. MAR05243
   VLDL remnant -> 165 2-lysolecithin pool + apoB100 + 7 apoE + 500 cholesterol + 1645 cholesterol-ester pool + H+ + 2165 PC-LD pool + 185 PE-LD pool + PI pool + 755 SM pool  (lysosome)

23. cholesterol-ester pool formation and breakdown
   cholesterol-ester pool <-> 0.0004 cholesterol-ester-10,13,16,19-docosa + 0.0004 cholesterol-ester-10,13,16-docosa + 0.0004 cholesterol-ester-10-hepta + 0.0004 cholesterol-ester-11,14,17-eico + 0.0004 cholesterol-ester-11,14-eicosa + 0.0004 cholesterol-ester-11-docose + 0.0004 cholesterol-ester-11-eico + 0.0004 cholesterol-ester-12,15,18,21-tetracosa + 0.0004 cholesterol-ester-13,16,19-doco + 0.0004 cholesterol-ester-13,16-docosa + 0.0004 cholesterol-ester-13-docose + 0.0004 cholesterol-ester-13-eicose + 0.0004 cholesterol-ester-13-octade + 0.0004 cholesterol-ester-15-tetra + 0.0278 cholesterol-ester-4,7,10,13,16,19-doco + 0.0038 cholesterol-ester-4,7,10,13,16-docosa + 0.0116 cholesterol-ester-5,8,11,14,17-eico + 0.0004 cholesterol-ester-5,8,11-eico + 0.0004 cholesterol-ester-5-tetra + 0.0004 cholesterol-ester-6,9,12,15,18,21-tetra + 0.0004 cholesterol-ester-6,9,12,15,18-tetraco + 0.0025 cholesterol-ester-6,9,12,15-octa + 0.0004 cholesterol-ester-6,9-octa + 0.0059 cholesterol-ester-7,10,13,16,19-docosa + 0.0014 cholesterol-ester-7,10,13,16-docosa + 0.0004 cholesterol-ester-7-hexa + 0.0004 cholesterol-ester-7-octade + 0.0004 cholesterol-ester-7-tetrade + 0.0115 cholesterol-ester-8,11,14,17-eico + 0.0004 cholesterol-ester-8,11-eico + 0.0004 cholesterol-ester-9,12,15,18,21-tetra + 0.0004 cholesterol-ester-9,12,15,18-tetraco + 0.0004 cholesterol-ester-9-eicose + 0.0004 cholesterol-ester-9-heptade + 0.0004 cholesterol-ester-9-octa + 0.0004 cholesterol-ester-9-tetrade + 0.1083 cholesterol-ester-arach + 0.025 cholesterol-ester-cis-vac + 0.0215 cholesterol-ester-dihomo-gamma + 0.0004 cholesterol-ester-docosa + 0.0004 cholesterol-ester-eico + 0.0029 cholesterol-ester-gamma-lin + 0.0004 cholesterol-ester-heneico + 0.0004 cholesterol-ester-hepta + 0.0004 cholesterol-ester-hexacosa + 0.0004 cholesterol-ester-hexecose + 0.0004 cholesterol-ester-laur + 0.1915 cholesterol-ester-lin + 0.0084 cholesterol-ester-linolen + 0.0133 cholesterol-ester-myrist + 0.0004 cholesterol-ester-nanode + 0.1545 cholesterol-ester-ol + 0.222 cholesterol-ester-palm + 0.0219 cholesterol-ester-palmn + 0.0004 cholesterol-ester-penta + 0.1498 cholesterol-ester-stea + 0.0004 cholesterol-ester-tetraco + 0.0004 cholesterol-ester-trico + 0.0004 cholesterol-ester-tridec  (lysosome)

24. MAR05244
   165 2-lysolecithin pool + apoB100 + 7 apoE + 500 cholesterol + 1645 cholesterol-ester pool + H+ + 2165 PC-LD pool + 185 PE-LD pool + PI pool + 755 SM pool + 10385 TAG-VLDL pool -> VLDL  (endoplasmic reticulum)

25. MAR05247
   chylomicron remnant -> 2-lysolecithin pool + apoB48 + apoE + 2 cholesterol + 3 cholesterol-ester pool + 2 H+ + PC-LD pool + PE-LD pool + PI pool + PS-LD pool + SM pool + 90 TAG-chylomicron pool  (lysosome)

26. MAR05257
   fatty acid-LD-PC pool (liver tissue) -> 0.0005 (10Z)-heptadecenoic acid + 0.0005 (11Z,14Z)-eicosadienoic acid + 0.0005 (11Z,14Z,17Z)-eicosatrienoic acid + 0.0005 (13Z)-eicosenoic acid + 0.0005 (13Z)-octadecenoic acid + 0.0005 (13Z,16Z)-docosadienoic acid + 0.0039 (4Z,7Z,10Z,13Z,16Z)-DPA + 0.0005 (6Z,9Z)-octadecadienoic acid + 0.0005 (6Z,9Z,12Z,15Z,18Z)-TPA + 0.0005 (6Z,9Z,12Z,15Z,18Z,21Z)-THA + 0.0005 (7Z)-octadecenoic acid + 0.0005 (7Z)-tetradecenoic acid + 0.0005 (9E)-tetradecenoic acid + 0.0005 (9Z,12Z,15Z,18Z)-TTA + 0.0005 (9Z,12Z,15Z,18Z,21Z)-TPA + 0.0005 10,13,16,19-docosatetraenoic acid + 0.0005 10,13,16-docosatriynoic acid + 0.0005 12,15,18,21-tetracosatetraenoic acid + 0.0005 13,16,19-docosatrienoic acid + 0.0005 7-palmitoleic acid + 0.0005 8,11-eicosadienoic acid + 0.0005 9-eicosenoic acid + 0.0005 9-heptadecylenic acid + 0.0011 adrenic acid + 0.0709 arachidonate + 0.0005 behenic acid + 0.0005 cerotic acid + 0.0005 cis-cetoleic acid + 0.0005 cis-erucic acid + 0.0005 cis-gondoic acid + 0.0271 cis-vaccenic acid + 0.0252 DHA + 0.0228 dihomo-gamma-linolenate + 0.0056 DPA + 0.0005 eicosanoate + 0.0005 elaidate + 0.0109 EPA + 0.0036 gamma-linolenate + 0.0005 henicosanoic acid + 0.0005 lauric acid + 0.0005 lignocerate + 0.2479 linoleate + 0.0047 linolenate + 0.0005 margaric acid + 0.0005 mead acid + 0.0054 myristic acid + 0.0005 nervonic acid + 0.0005 nonadecylic acid + 0.1143 oleate + 0.0178 omega-3-arachidonic acid + 0.2781 palmitate + 0.0105 palmitolate + 0.0005 pentadecylic acid + 0.0005 physeteric acid + 0.1271 stearate + 0.0026 stearidonic acid + 0.0005 tricosanoic acid + 0.0005 tridecylic acid + 0.0005 ximenic acid  (endoplasmic reticulum)
   Evidence: PMID 16137923

27. Fatty acid pool formation and breakdown
   fatty acid pool <-> 0.0004 (10Z)-heptadecenoic acid + 0.0004 (11Z,14Z)-eicosadienoic acid + 0.0004 (11Z,14Z,17Z)-eicosatrienoic acid + 0.0004 (13Z)-eicosenoic acid + 0.0004 (13Z)-octadecenoic acid + 0.0004 (13Z,16Z)-docosadienoic acid + 0.0038 (4Z,7Z,10Z,13Z,16Z)-DPA + 0.0004 (6Z,9Z)-octadecadienoic acid + 0.0004 (6Z,9Z,12Z,15Z,18Z)-TPA + 0.0004 (6Z,9Z,12Z,15Z,18Z,21Z)-THA + 0.0004 (7Z)-octadecenoic acid + 0.0004 (7Z)-tetradecenoic acid + 0.0004 (9E)-tetradecenoic acid + 0.0004 (9Z,12Z,15Z,18Z)-TTA + 0.0004 (9Z,12Z,15Z,18Z,21Z)-TPA + 0.0004 10,13,16,19-docosatetraenoic acid + 0.0004 10,13,16-docosatriynoic acid + 0.0004 12,15,18,21-tetracosatetraenoic acid + 0.0004 13,16,19-docosatrienoic acid + 0.0004 7-palmitoleic acid + 0.0004 8,11-eicosadienoic acid + 0.0004 9-eicosenoic acid + 0.0004 9-heptadecylenic acid + 0.0014 adrenic acid + 0.1083 arachidonate + 0.0004 behenic acid + 0.0004 cerotic acid + 0.0004 cis-cetoleic acid + 0.0004 cis-erucic acid + 0.0004 cis-gondoic acid + 0.025 cis-vaccenic acid + 0.0278 DHA + 0.0215 dihomo-gamma-linolenate + 0.0059 DPA + 0.0004 eicosanoate + 0.0004 elaidate + 0.0116 EPA + 0.0029 gamma-linolenate + 0.0004 henicosanoic acid + 0.0004 lauric acid + 0.0004 lignocerate + 0.1915 linoleate + 0.0084 linolenate + 0.0004 margaric acid + 0.0004 mead acid + 0.0133 myristic acid + 0.0004 nervonic acid + 0.0004 nonadecylic acid + 0.1545 oleate + 0.0115 omega-3-arachidonic acid + 0.222 palmitate + 0.0219 palmitolate + 0.0004 pentadecylic acid + 0.0004 physeteric acid + 0.1498 stearate + 0.0025 stearidonic acid + 0.0004 tricosanoic acid + 0.0004 tridecylic acid + 0.0004 ximenic acid  (endoplasmic reticulum)

28. MAR09022
   TAG-extraction -> 0.5 TAG-chylomicron pool + 0.5 TAG-VLDL pool  (extracellular)

29. 1-acylglycerol-3-phosphate pool formation and breakdown
   1-acylglycerol-3P pool <-> 0.0004 1-acylglycerol-3P-10,13,16,19-doco + 0.0004 1-acylglycerol-3P-10,13,16-docosa + 0.0004 1-acylglycerol-3P-10-heptade + 0.0004 1-acylglycerol-3P-11,14,17-eico + 0.0004 1-acylglycerol-3P-11,14-eicosa + 0.0004 1-acylglycerol-3P-11-docose + 0.0004 1-acylglycerol-3P-11-eico + 0.0004 1-acylglycerol-3P-12,15,18,21-tetra + 0.0004 1-acylglycerol-3P-13,16,19-doco + 0.0004 1-acylglycerol-3P-13,16-docosa + 0.0004 1-acylglycerol-3P-13-docose + 0.0004 1-acylglycerol-3P-13-eicose + 0.0004 1-acylglycerol-3P-13-octade + 0.0004 1-acylglycerol-3P-15-tetra + 0.0278 1-acylglycerol-3P-4,7,10,13,16,19-doco + 0.0038 1-acylglycerol-3P-4,7,10,13,16-docosa + 0.0116 1-acylglycerol-3P-5,8,11,14,17-eico + 0.0004 1-acylglycerol-3P-5,8,11-eico + 0.0004 1-acylglycerol-3P-5-tetrade + 0.0004 1-acylglycerol-3P-6,9,12,15,18,21-tetra + 0.0004 1-acylglycerol-3P-6,9,12,15,18-tetraco + 0.0025 1-acylglycerol-3P-6,9,12,15-octa + 0.0004 1-acylglycerol-3P-6,9-octa + 0.0059 1-acylglycerol-3P-7,10,13,16,19-docosa + 0.0014 1-acylglycerol-3P-7,10,13,16-docosa + 0.0004 1-acylglycerol-3P-7-hexade + 0.0004 1-acylglycerol-3P-7-octade + 0.0004 1-acylglycerol-3P-7-tetrade + 0.0115 1-acylglycerol-3P-8,11,14,17-eico + 0.0004 1-acylglycerol-3P-8,11-eico + 0.0004 1-acylglycerol-3P-9,12,15,18,21-tetra + 0.0004 1-acylglycerol-3P-9,12,15,18-tetraco + 0.0004 1-acylglycerol-3P-9-eicose + 0.0004 1-acylglycerol-3P-9-heptade + 0.0004 1-acylglycerol-3P-9-octade + 0.0004 1-acylglycerol-3P-9-tetrade + 0.1083 1-acylglycerol-3P-arach + 0.025 1-acylglycerol-3P-cis-vac + 0.0215 1-acylglycerol-3P-dihomo-gamma + 0.0004 1-acylglycerol-3P-docosa + 0.0004 1-acylglycerol-3P-eico + 0.0029 1-acylglycerol-3P-gamma-lin + 0.0004 1-acylglycerol-3P-heneico + 0.0004 1-acylglycerol-3P-heptade + 0.0004 1-acylglycerol-3P-hexacosa + 0.0004 1-acylglycerol-3P-hexecose + 0.0004 1-acylglycerol-3P-laur + 0.1915 1-acylglycerol-3P-lin + 0.0084 1-acylglycerol-3P-linolen + 0.0133 1-acylglycerol-3P-myrist + 0.0004 1-acylglycerol-3P-nanode + 0.1545 1-acylglycerol-3P-ol + 0.222 1-acylglycerol-3P-palm + 0.0219 1-acylglycerol-3P-palmn + 0.0004 1-acylglycerol-3P-pentade + 0.1498 1-acylglycerol-3P-stea + 0.0004 1-acylglycerol-3P-tetraco + 0.0004 1-acylglycerol-3P-trico + 0.0004 1-acylglycerol-3P-tridec  (cytosol)

30. MAR00555
   0.0001 1-acylglycerol-3P-10,13,16,19-doco + 0.0001 1-acylglycerol-3P-10,13,16-docosa + 0.0001 1-acylglycerol-3P-10-heptade + 0.0001 1-acylglycerol-3P-11,14,17-eico + 0.0001 1-acylglycerol-3P-11,14-eicosa + 0.0001 1-acylglycerol-3P-11-docose + 0.0001 1-acylglycerol-3P-11-eico + 0.0001 1-acylglycerol-3P-12,15,18,21-tetra + 0.0001 1-acylglycerol-3P-13,16,19-doco + 0.0001 1-acylglycerol-3P-13,16-docosa + 0.0001 1-acylglycerol-3P-13-docose + 0.0001 1-acylglycerol-3P-13-eicose + 0.0001 1-acylglycerol-3P-13-octade + 0.0001 1-acylglycerol-3P-15-tetra + 0.0005 1-acylglycerol-3P-4,7,10,13,16,19-doco + 0.0001 1-acylglycerol-3P-4,7,10,13,16-docosa + 0.0013 1-acylglycerol-3P-5,8,11,14,17-eico + 0.0001 1-acylglycerol-3P-5,8,11-eico + 0.0001 1-acylglycerol-3P-5-tetrade + 0.0001 1-acylglycerol-3P-6,9,12,15,18,21-tetra + 0.0001 1-acylglycerol-3P-6,9,12,15,18-tetraco + 0.0028 1-acylglycerol-3P-6,9,12,15-octa + 0.0001 1-acylglycerol-3P-6,9-octa + 0.0017 1-acylglycerol-3P-7,10,13,16,19-docosa + 0.0001 1-acylglycerol-3P-7,10,13,16-docosa + 0.0286 1-acylglycerol-3P-7-hexade + 0.0001 1-acylglycerol-3P-7-octade + 0.0001 1-acylglycerol-3P-7-tetrade + 0.0001 1-acylglycerol-3P-8,11,14,17-eico + 0.0001 1-acylglycerol-3P-8,11-eico + 0.0001 1-acylglycerol-3P-9,12,15,18,21-tetra + 0.0001 1-acylglycerol-3P-9,12,15,18-tetraco + 0.0001 1-acylglycerol-3P-9-eicose + 0.0001 1-acylglycerol-3P-9-heptade + 0.0001 1-acylglycerol-3P-9-octade + 0.0001 1-acylglycerol-3P-9-tetrade + 0.0024 1-acylglycerol-3P-arach + 0.0208 1-acylglycerol-3P-cis-vac + 0.0013 1-acylglycerol-3P-dihomo-gamma + 0.0001 1-acylglycerol-3P-docosa + 0.0001 1-acylglycerol-3P-eico + 0.0048 1-acylglycerol-3P-gamma-lin + 0.0001 1-acylglycerol-3P-heneico + 0.0001 1-acylglycerol-3P-heptade + 0.0001 1-acylglycerol-3P-hexacosa + 0.0001 1-acylglycerol-3P-hexecose + 0.0001 1-acylglycerol-3P-laur + 0.0741 1-acylglycerol-3P-lin + 0.0037 1-acylglycerol-3P-linolen + 0.0096 1-acylglycerol-3P-myrist + 0.0001 1-acylglycerol-3P-nanode + 0.122 1-acylglycerol-3P-ol + 0.64 1-acylglycerol-3P-palm + 0.0001 1-acylglycerol-3P-palmn + 0.0001 1-acylglycerol-3P-pentade + 0.082 1-acylglycerol-3P-stea + 0.0001 1-acylglycerol-3P-tetraco + 0.0001 1-acylglycerol-3P-trico + 0.0001 1-acylglycerol-3P-tridec -> 1-acylglycerol-3P-LD-TG1 pool (liver tissue)  (cytosol)
   Evidence: PMID 16137923

31. MAR00556
   0.0005 1-acylglycerol-3P-10,13,16,19-doco + 0.0005 1-acylglycerol-3P-10,13,16-docosa + 0.0005 1-acylglycerol-3P-10-heptade + 0.0005 1-acylglycerol-3P-11,14,17-eico + 0.0005 1-acylglycerol-3P-11,14-eicosa + 0.0005 1-acylglycerol-3P-11-docose + 0.0005 1-acylglycerol-3P-11-eico + 0.0005 1-acylglycerol-3P-12,15,18,21-tetra + 0.0005 1-acylglycerol-3P-13,16,19-doco + 0.0005 1-acylglycerol-3P-13,16-docosa + 0.0005 1-acylglycerol-3P-13-docose + 0.0005 1-acylglycerol-3P-13-eicose + 0.0005 1-acylglycerol-3P-13-octade + 0.0005 1-acylglycerol-3P-15-tetra + 0.0252 1-acylglycerol-3P-4,7,10,13,16,19-doco + 0.0039 1-acylglycerol-3P-4,7,10,13,16-docosa + 0.0109 1-acylglycerol-3P-5,8,11,14,17-eico + 0.0005 1-acylglycerol-3P-5,8,11-eico + 0.0005 1-acylglycerol-3P-5-tetrade + 0.0005 1-acylglycerol-3P-6,9,12,15,18,21-tetra + 0.0005 1-acylglycerol-3P-6,9,12,15,18-tetraco + 0.0026 1-acylglycerol-3P-6,9,12,15-octa + 0.0005 1-acylglycerol-3P-6,9-octa + 0.0056 1-acylglycerol-3P-7,10,13,16,19-docosa + 0.0011 1-acylglycerol-3P-7,10,13,16-docosa + 0.0105 1-acylglycerol-3P-7-hexade + 0.0005 1-acylglycerol-3P-7-octade + 0.0005 1-acylglycerol-3P-7-tetrade + 0.0178 1-acylglycerol-3P-8,11,14,17-eico + 0.0005 1-acylglycerol-3P-8,11-eico + 0.0005 1-acylglycerol-3P-9,12,15,18,21-tetra + 0.0005 1-acylglycerol-3P-9,12,15,18-tetraco + 0.0005 1-acylglycerol-3P-9-eicose + 0.0005 1-acylglycerol-3P-9-heptade + 0.0005 1-acylglycerol-3P-9-octade + 0.0005 1-acylglycerol-3P-9-tetrade + 0.0709 1-acylglycerol-3P-arach + 0.0271 1-acylglycerol-3P-cis-vac + 0.0228 1-acylglycerol-3P-dihomo-gamma + 0.0005 1-acylglycerol-3P-docosa + 0.0005 1-acylglycerol-3P-eico + 0.0036 1-acylglycerol-3P-gamma-lin + 0.0005 1-acylglycerol-3P-heneico + 0.0005 1-acylglycerol-3P-heptade + 0.0005 1-acylglycerol-3P-hexacosa + 0.0005 1-acylglycerol-3P-hexecose + 0.0005 1-acylglycerol-3P-laur + 0.2479 1-acylglycerol-3P-lin + 0.0047 1-acylglycerol-3P-linolen + 0.0054 1-acylglycerol-3P-myrist + 0.0005 1-acylglycerol-3P-nanode + 0.1143 1-acylglycerol-3P-ol + 0.2781 1-acylglycerol-3P-palm + 0.0005 1-acylglycerol-3P-palmn + 0.0005 1-acylglycerol-3P-pentade + 0.1271 1-acylglycerol-3P-stea + 0.0005 1-acylglycerol-3P-tetraco + 0.0005 1-acylglycerol-3P-trico + 0.0005 1-acylglycerol-3P-tridec -> 1-acylglycerol-3P-LD-PC pool (liver tissue)  (cytosol)
   Evidence: PMID 16137924

32. MAR00557
   0.0005 1-acylglycerol-3P-10,13,16,19-doco + 0.0005 1-acylglycerol-3P-10,13,16-docosa + 0.0005 1-acylglycerol-3P-10-heptade + 0.0005 1-acylglycerol-3P-11,14,17-eico + 0.0005 1-acylglycerol-3P-11,14-eicosa + 0.0005 1-acylglycerol-3P-11-docose + 0.0005 1-acylglycerol-3P-11-eico + 0.0005 1-acylglycerol-3P-12,15,18,21-tetra + 0.0005 1-acylglycerol-3P-13,16,19-doco + 0.0005 1-acylglycerol-3P-13,16-docosa + 0.0005 1-acylglycerol-3P-13-docose + 0.0005 1-acylglycerol-3P-13-eicose + 0.0005 1-acylglycerol-3P-13-octade + 0.0005 1-acylglycerol-3P-15-tetra + 0.0459 1-acylglycerol-3P-4,7,10,13,16,19-doco + 0.0052 1-acylglycerol-3P-4,7,10,13,16-docosa + 0.0221 1-acylglycerol-3P-5,8,11,14,17-eico + 0.0005 1-acylglycerol-3P-5,8,11-eico + 0.0005 1-acylglycerol-3P-5-tetrade + 0.0005 1-acylglycerol-3P-6,9,12,15,18,21-tetra + 0.0005 1-acylglycerol-3P-6,9,12,15,18-tetraco + 0.0025 1-acylglycerol-3P-6,9,12,15-octa + 0.0005 1-acylglycerol-3P-6,9-octa + 0.0067 1-acylglycerol-3P-7,10,13,16,19-docosa + 0.0007 1-acylglycerol-3P-7,10,13,16-docosa + 0.0327 1-acylglycerol-3P-7-hexade + 0.0005 1-acylglycerol-3P-7-octade + 0.0005 1-acylglycerol-3P-7-tetrade + 0.0163 1-acylglycerol-3P-8,11,14,17-eico + 0.0005 1-acylglycerol-3P-8,11-eico + 0.0005 1-acylglycerol-3P-9,12,15,18,21-tetra + 0.0005 1-acylglycerol-3P-9,12,15,18-tetraco + 0.0005 1-acylglycerol-3P-9-eicose + 0.0005 1-acylglycerol-3P-9-heptade + 0.0005 1-acylglycerol-3P-9-octade + 0.0005 1-acylglycerol-3P-9-tetrade + 0.2125 1-acylglycerol-3P-arach + 0.0285 1-acylglycerol-3P-cis-vac + 0.0411 1-acylglycerol-3P-dihomo-gamma + 0.0005 1-acylglycerol-3P-docosa + 0.0005 1-acylglycerol-3P-eico + 0.0011 1-acylglycerol-3P-gamma-lin + 0.0005 1-acylglycerol-3P-heneico + 0.0005 1-acylglycerol-3P-heptade + 0.0005 1-acylglycerol-3P-hexacosa + 0.0005 1-acylglycerol-3P-hexecose + 0.0005 1-acylglycerol-3P-laur + 0.1312 1-acylglycerol-3P-lin + 0.0166 1-acylglycerol-3P-linolen + 0.0319 1-acylglycerol-3P-myrist + 0.0005 1-acylglycerol-3P-nanode + 0.0619 1-acylglycerol-3P-ol + 0.1243 1-acylglycerol-3P-palm + 0.0005 1-acylglycerol-3P-palmn + 0.0005 1-acylglycerol-3P-pentade + 0.1983 1-acylglycerol-3P-stea + 0.0005 1-acylglycerol-3P-tetraco + 0.0005 1-acylglycerol-3P-trico + 0.0005 1-acylglycerol-3P-tridec -> 1-acylglycerol-3P-LD-PE pool (liver tissue)  (cytosol)
   Evidence: PMID 16137925

Subsystem: Pool reactions